Cardiolipin Biosynthesis CL(20:2(11Z,14Z)/22:5(7Z,10Z,13Z,16Z,19Z)/18:4(6Z,9Z,12Z,15Z)/18:4(6Z,9Z,12Z,15Z)) (SMP0341547)

Organism: Mus musculus
Category: Metabolite Pathway / Metabolic

Summary:
Cardiolipin (CL) is an important component of the inner mitochondrial membrane where it constitutes about 20% of the total lipid composition. It is essential for the optimal function of numerous enzymes that are involved in mitochondrial energy metabolism (Wikipedia). Cardiolipin biosynthesis occurs mainly in the mitochondria, but there also exists an alternative synthesis route for CDP-diacylglycerol that takes place in the endoplasmic reticulum. This second route may supplement this pathway. All membrane-localized enzymes are coloured dark green in the image. First, dihydroxyacetone phosphate (or glycerone phosphate) from glycolysis is used by the cytosolic enzyme glycerol-3-phosphate dehydrogenase [NAD(+)] to synthesize sn-glycerol 3-phosphate. Second, the mitochondrial outer membrane enzyme glycerol-3-phosphate acyltransferase esterifies an acyl-group to the sn-1 position of sn-glycerol 3-phosphate to form 1-acyl-sn-glycerol 3-phosphate (lysophosphatidic acid or LPA). Third, the enzyme 1-acyl-sn-glycerol-3-phosphate acyltransferase converts LPA into phosphatidic acid (PA or 1,2-diacyl-sn-glycerol 3-phosphate) by esterifying an acyl-group to the sn-2 position of the glycerol backbone. PA is then transferred to the inner mitochondrial membrane to continue cardiolipin synthesis. Fourth, magnesium-dependent phosphatidate cytidylyltransferase catalyzes the conversion of PA into CDP-diacylglycerol. Fifth, CDP-diacylglycerol--glycerol-3-phosphate 3-phosphatidyltransferase synthesizes phosphatidylglycerophosphate (PGP). Sixth, phosphatidylglycerophosphatase and protein-tyrosine phosphatase dephosphorylates PGP to form phosphatidylglycerol (PG). Last, cardiolipin synthase catalyzes the synthesis of cardiolipin by transferring a phosphatidyl group from a second CDP-diacylglycerol to PG. It requires a divalent metal cation cofactor.

References:
PMID 3027100, PMID 3755721, PMID 3015943, PMID 1721057, PMID 16682971, PMID 16141072